A KEGG organism pathway
Organism: Bifidobacterium longum subsp. longum GT15 (Prokaryotes > Bacteria > Actinomycetota > Bifidobacterium)
Derived from the reference map by orthology, which does not show that the pathway is active here.
Only part of this genome's gene assignments is listed here.

## Genes
  BLGT_04070: beta-galactosidase [K01190; EC 3.2.1.23]
  BLGT_06830: alpha-mannosidase [K01191; EC 3.2.1.24]
  BLGT_06835: alpha-mannosidase [K01191; EC 3.2.1.24]

The pathway described above: Other glycan degradation - Bifidobacterium longum subsp. longum GT15
KEGG pathway blz00511
Class: Metabolism > Glycan biosynthesis and metabolism
